2020948.0 (lanl/friendlyNets): Nicotinate and nicotinamide metabolism
Organism: Romboutsia maritimum
12 reactions and 11 genes.
The model file names no subsystems; reactions are grouped by the subsystem or pathway that their identifiers have in BiGG, VMH, KEGG or MetaCyc, so a group may be only a fragment of its pathway.

- Nicotinamide ribonucleotide + H2O => N-Ribosylnicotinamide + Phosphate in the cytosol. Nicotinamide ribonucleotide phosphohydrolase (EC 3.1.3.5), encoded by WP_095405989.1 or WP_095405032.1.
- Phosphate + N-Ribosylnicotinamide <=> H+ + Nicotinamide + Ribose 1-phosphate in the cytosol. N-Ribosylnicotinamide:orthophosphate ribosyltransferase (EC 2.4.2.1), encoded by WP_095405106.1 or WP_095405809.1 or WP_095405106.1.
- Nicotinamide + H2O => Niacin + NH3 in the cytosol. Nicotinamide amidohydrolase (EC 3.5.1.19, 3.5.1.4), encoded by WP_095404950.1.
- H2O + ATP + PRPP + Niacin => ADP + Phosphate + PPi + H+ + Nicotinate ribonucleotide in the cytosol. nicotinic acid mononucleotide pyrophosphorylase (EC 2.4.2.11, 6.3.4.21), encoded by WP_095404535.1.
- Nicotinate ribonucleotide + H2O => Nicotinate D-ribonucleoside + Phosphate in the cytosol. Nicotinate D-ribonucleotide phosphohydrolase (EC 3.1.3.5), encoded by WP_095405989.1 or WP_095404566.1 or WP_095405032.1.
- Phosphate + Nicotinate D-ribonucleoside <=> H+ + Niacin + Ribose 1-phosphate in the cytosol. Nicotinate D-ribonucleoside:orthophosphate ribosyltransferase (EC 2.4.2.1), encoded by WP_095405106.1 or WP_095405809.1.
- PPi + Nicotinate ribonucleotide <=> PRPP + Niacin in the cytosol. Nicotinate D-ribonucleotide:diphosphate phosphoribosyltransferase (EC 2.4.2.11), encoded by WP_095404535.1.
- H2O + Nicotinamide ribonucleotide <=> NH3 + Nicotinate ribonucleotide in the cytosol. Nicotinamide-D-ribonucleotide amidohydrolase (EC 3.5.1.42), encoded by WP_095404963.1.
- ATP + Nicotinate ribonucleotide <=> Deamido-NAD + PPi in the cytosol. ATP:nicotinamide-nucleotide adenylyltransferase (EC 2.7.7.1, 2.7.7.18), encoded by WP_095405715.1.
- ATP + NH3 + Deamido-NAD => NAD + PPi + AMP + 2 H+ in the cytosol. deamido-NAD+:ammonia ligase (AMP-forming) (EC 6.3.1.5, 6.3.5.1), encoded by WP_095406821.1.
- ATP + Nicotinamide ribonucleotide => NAD + PPi in the cytosol. ATP:nicotinamide-nucleotide adenylyltransferase (EC 2.7.7.1, 2.7.7.18), encoded by WP_095405715.1.
- ATP + NAD => NADP + ADP + H+ in the cytosol. ATP:NAD+ 2'-phosphotransferase (EC 2.7.1.23), encoded by WP_115976070.1.

Genes: WP_095405989.1, WP_095404566.1, WP_095405032.1, WP_095404963.1, WP_095404950.1, WP_095405715.1, WP_095405106.1, WP_095405809.1, WP_095404535.1, WP_115976070.1, WP_095406821.1